# Cardiolipin Biosynthesis CL(16:1(9Z)/20:0/20:4(8Z,11Z,14Z,17Z)/20:4(8Z,11Z,14Z,17Z)) (SMP0099002, PW100025)

Organism: Drosophila melanogaster
Category: Metabolic

## Reactions
1. NADH + Dihydroxyacetone phosphate + Hydrogen Ion => NAD + Glycerol 3-phosphate; catalysed by Glycerol-3-phosphate dehydrogenase [NAD(+)], cytoplasmic (Gpdh)
2. Palmitoleyl-CoA + Glycerol 3-phosphate => Coenzyme A + LPA(16:1(9Z)/0:0); catalysed by BcDNA.GH07066 (mino)
3. Eicosanoyl-CoA + LPA(16:1(9Z)/0:0) => Coenzyme A + PA(16:1(9Z)/20:0); catalysed by 1-acyl-sn-glycerol-3-phosphate acyltransferase (Agpat1)
4. Transport: PA(16:1(9Z)/20:0) [Mitochondrial Outer Membrane] => PA(16:1(9Z)/20:0) [Mitochondrial Inner Membrane]
5. Cytidine triphosphate + PA(16:1(9Z)/20:0) => CDP-DG(16:1(9Z)/20:0) + Pyrophosphate; catalysed by Phosphatidate cytidylyltransferase (CdsA-RA); EC 2.7.7.41
6. CDP-DG(16:1(9Z)/20:0) + Glycerol 3-phosphate => Cytidine monophosphate + PGP(16:1(9Z)/20:0); catalysed by CDP-diacylglycerol--glycerol-3-phosphate 3-phosphatidyltransferase (PL D); EC 2.7.8.5
7. Water + PGP(16:1(9Z)/20:0) => Phosphate + PG(16:1(9Z)/20:0); catalysed by Phosphatidylglycerophosphatase and protein-tyrosine phosphatase 1 (PTPMT1)
8. CDP-DG(20:4(8Z,11Z,14Z,17Z)/20:4(8Z,11Z,14Z,17Z)) + PG(16:1(9Z)/20:0) => Cytidine monophosphate + CL(16:1(9Z)/20:0/20:4(8Z,11Z,14Z,17Z)/20:4(8Z,11Z,14Z,17Z)); catalysed by Probable cardiolipin synthase (CMP-forming) (CLS)

## Linked pathways
Glycolysis via Dihydroxyacetone phosphate

## Proteins
Phosphatidate cytidylyltransferase (CdsA-RA, B6IDT4); BcDNA.GH07066 (mino, Q9Y137); 1-acyl-sn-glycerol-3-phosphate acyltransferase (Agpat1, Q9VYJ4); Glycerol-3-phosphate dehydrogenase [NAD(+)], cytoplasmic (Gpdh, Q9VML0); CDP-diacylglycerol--glycerol-3-phosphate 3-phosphatidyltransferase (PL D, Q9VE36); Phosphatidylglycerophosphatase and protein-tyrosine phosphatase 1 (PTPMT1, Q9VCI6); Probable cardiolipin synthase (CMP-forming) (CLS, Q9VBN4)

## Metabolites
CDP-DG(16:1(9Z)/20:0); CDP-DG(20:4(8Z,11Z,14Z,17Z)/20:4(8Z,11Z,14Z,17Z)); CL(16:1(9Z)/20:0/20:4(8Z,11Z,14Z,17Z)/20:4(8Z,11Z,14Z,17Z)); Coenzyme A; Cytidine monophosphate; Cytidine triphosphate; Dihydroxyacetone phosphate; Eicosanoyl-CoA; Glycerol 3-phosphate; Hydrogen Ion; LPA(16:1(9Z)/0:0); NAD; NADH; PA(16:1(9Z)/20:0); PG(16:1(9Z)/20:0); PGP(16:1(9Z)/20:0); Palmitoleyl-CoA; Phosphate; Pyrophosphate; Water

## Description
Cardiolipin (CL) is an important component of the inner mitochondrial membrane where it constitutes about 20% of the total lipid composition. It is essential for the optimal function of numerous enzymes that are involved in mitochondrial energy metabolism (Wikipedia). Cardiolipin biosynthesis occurs mainly in the mitochondria, but there also exists an alternative synthesis route for CDP-diacylglycerol that takes place in the endoplasmic reticulum. This second route may supplement this pathway. All membrane-localized enzymes are coloured dark green in the image. First, dihydroxyacetone phosphate (or glycerone phosphate) from glycolysis is used by the cytosolic enzyme glycerol-3-phosphate dehydrogenase [NAD(+)] to synthesize sn-glycerol 3-phosphate. Second, the mitochondrial outer membrane enzyme glycerol-3-phosphate acyltransferase esterifies an acyl-group to the sn-1 position of sn-glycerol 3-phosphate to form 1-acyl-sn-glycerol 3-phosphate (lysophosphatidic acid or LPA). Third, the enzyme 1-acyl-sn-glycerol-3-phosphate acyltransferase converts LPA into phosphatidic acid (PA or 1,2-diacyl-sn-glycerol 3-phosphate) by esterifying an acyl-group to the sn-2 position of the glycerol backbone. PA is then transferred to the inner mitochondrial membrane to continue cardiolipin synthesis. Fourth, magnesium-dependent phosphatidate cytidylyltransferase catalyzes the conversion of PA into CDP-diacylglycerol. Fifth, CDP-diacylglycerol--glycerol-3-phosphate 3-phosphatidyltransferase synthesizes phosphatidylglycerophosphate (PGP). Sixth, phosphatidylglycerophosphatase and protein-tyrosine phosphatase dephosphorylates PGP to form phosphatidylglycerol (PG). Last, cardiolipin synthase catalyzes the synthesis of cardiolipin by transferring a phosphatidyl group from a second CDP-diacylglycerol to PG. It requires a divalent metal cation cofactor.